Path2Models BMID000000140597: Peptidoglycan biosynthesis
Organism: Treponema pallidum (strain Nichols)
12 reactions and 8 genes.
The model assigns no subsystems; reactions are grouped by the KEGG pathway of their KEGG reaction, so a group may be only a fragment of its pathway. Arrows are two-way because the pipeline did not curate directions.

reaction | equation | compartment | EC | gene rule | PMID
UDP-N-acetylmuramoyl-L-alanyl-D-glutamyl-meso-2,6-diaminoheptanedioate:D-alanyl-D-alanine ligase(ADP-forming) | H(+) + UDP-N-acetylmuramoyl-L-alanyl-D-glutamyl-6-carboxy-L-lysyl-D-alanyl-D-alanine + ADP + phosphate ⇌ UDP-N-acetylmuramoyl-L-alanyl-D-gamma-glutamyl-meso-2,6-diaminoheptanedioate(4-) + ATP + D-alanyl-D-alanine | intracellular | 6.3.2.10, 6.3.2.15 | TP0386 | -
UDP-N-acetylmuramoyl-L-alanyl-D-glutamyl-L-lysine:alanyl-D-alanine ligase (ADP-forming) | H(+) + ADP + UDP-N-acetyl-alpha-D-muramoyl-L-alanyl-gamma-D-glutamyl-L-lysyl-D-alanyl-D-alanine + phosphate ⇌ ATP + D-alanyl-D-alanine + UDP-N-acetylmuramoyl-L-alanyl-D-gamma-glutamyl-L-lysine(3-) | intracellular | 6.3.2.10 | TP0386 | -
UDP-N-acetylmuramoyl-L-alanyl-D-glutamate:(L)-meso-2,6-diaminoheptanedioate gamma-ligase (ADP-forming) | H(+) + UDP-N-acetylmuramoyl-L-alanyl-D-gamma-glutamyl-meso-2,6-diaminoheptanedioate(4-) + ADP + phosphate ⇌ ATP + meso-2,6-diaminopimelic acid dizwitterion + UDP-N-acetylmuramoyl-L-alanyl-D-glutamate(4-) | intracellular | 6.3.2.13 | TP0933 | -
UDP-N-acetylmuramoyl-L-alanine:D-glutamate ligase(ADP-forming) | H(+) + ADP + phosphate + UDP-N-acetylmuramoyl-L-alanyl-D-glutamate(4-) ⇌ UDP-N-acetylmuramoyl-L-alaninate(3-) + ATP + D-glutamate | intracellular | 6.3.2.9 | TP0903 | -
UDP-N-acetylmuramate:L-alanine ligase (ADP-forming) | H(+) + UDP-N-acetylmuramoyl-L-alaninate(3-) + ADP + phosphate ⇌ ATP + L-alanine zwitterion + UDP-N-acetyl-alpha-D-muramate | intracellular | 6.3.2.8 | TP0341 | -
UDP-N-acetylmuramate:NADP+ oxidoreductase | H(+) + NADH(2-) + UDP-N-acetyl-3-O-(1-carboxylatovinyl)-alpha-D-glucosamine ⇌ UDP-N-acetyl-alpha-D-muramate + NAD(+) | intracellular | 1.1.1.158 | TP0090 | -
UDP-N-acetylmuramate:NADP+ oxidoreductase | H(+) + UDP-N-acetyl-3-O-(1-carboxylatovinyl)-alpha-D-glucosamine + NADPH ⇌ NADP(+) + UDP-N-acetyl-alpha-D-muramate | intracellular | 1.1.1.158 | TP0090 | -
UDP-N-acetyl-D-glucosamine:N-acetyl-alpha-D-muramyl(oyl-L-Ala-gamma-D-Glu-L-Lys-D-Ala-D-Ala)-diphosphoundecaprenol 4-beta-N-acetylglucosaminlytransferase | H(+) + undecaprenyldiphosphonato-N-acetyl-(N-acetylglucosaminyl)muramoyl-L-alanyl-gamma-D-glutamyl-L-lysyl-D-alanyl-D-alanine + UDP ⇌ undecaprenyldiphosphonato-N-acetylmuramoyl-L-alanyl-D-gamma-glutamyl-L-lysyl-D-alanyl-D-alanine + UDP-N-acetyl-alpha-D-glucosamine(2-) | intracellular | 2.4.1.227 | TP0523 | -
UDPMurAc(oyl-L-Ala-D-gamma-Glu-L-Lys-D-Ala-D-Ala):undecaprenyl-phosphate phospho-N-acetylmuramoyl-pentapeptide-transferase | undecaprenyldiphosphonato-N-acetylmuramoyl-L-alanyl-D-gamma-glutamyl-L-lysyl-D-alanyl-D-alanine + UMP(2-) ⇌ UDP-N-acetyl-alpha-D-muramoyl-L-alanyl-gamma-D-glutamyl-L-lysyl-D-alanyl-D-alanine + ditrans,octacis-undecaprenyl phosphate | intracellular | 2.7.8.13 | TP0345 | -
UDP-N-acetylmuramoyl-L-alanyl-gamma-D-glutamyl-meso-2,6-diaminopimeloyl-D-alanyl-D-alanine:undecaprenyl-phosphate phospho-N-acetylmuramoyl-pentapeptide-transferase | UDP-N-acetylmuramoyl-L-alanyl-D-glutamyl-6-carboxy-L-lysyl-D-alanyl-D-alanine + ditrans,octacis-undecaprenyl phosphate ⇌ N-acetylmuramoyl-L-alanyl-D-glutamyl-meso-2,6-diaminopimelyl-D-alanyl-D-alanine-diphosphoundecaprenol + UMP(2-) | intracellular | 2.7.8.13 | TP0345 | -
UDP-N-acetyl-D-glucosamine:undecaprenyl-diphospho-N-acetylmuramoyl-L-alanyl-gamma-D-glutamyl-meso-2,6-diaminopimeloyl-D-alanyl-D-alanine 4-beta-N-acetylglucosaminlytransferase | H(+) + N-acetylmuramoyl-L-alanyl-D-glutamyl-meso-2,6-diaminopimelyl-D-alanyl-D-alanine-diphosphoundecaprenyl-N-acetylglucosamine + UDP ⇌ N-acetylmuramoyl-L-alanyl-D-glutamyl-meso-2,6-diaminopimelyl-D-alanyl-D-alanine-diphosphoundecaprenol + UDP-N-acetyl-alpha-D-glucosamine(2-) | intracellular | 2.4.1.227 | TP0523 | -
Phosphoenolpyruvate:UDP-N-acetyl-D-glucosamine 1-carboxyvinyl-transferase | UDP-N-acetyl-alpha-D-glucosamine(2-) + phosphoenolpyruvate ⇌ UDP-N-acetyl-3-O-(1-carboxylatovinyl)-alpha-D-glucosamine + phosphate | intracellular | 2.5.1.7 | TP0029 | -

Genes: TP0386, TP0933, TP0341, TP0903, TP0029, TP0090, TP0523, TP0345